Glycerophospholipid metabolism in an organism or community that the file does not name
Subsystem of GCF_964063395.1_Pediococcus_parvulus_F2-sp2-RGJ_protein_gapfilled_noO2_appliedMedium (Shinzen31/content), a genome-scale metabolic model of an organism or community that the file does not name. It holds 10 reactions and 4 genes.
The model file names no subsystems; reactions are grouped by the subsystem or pathway that their identifiers have in BiGG, VMH, KEGG or MetaCyc, so a group may be only a fragment of its pathway.

- Phosphatidylethanolamine + H2O <-> Carboxylic acid + L-2-Lysophosphatidylethanolamine + H+ in the cytosol. Phosphatidylethanolamine 2-acylhydrolase (EC 3.1.1.4), no gene assigned.
- H2O + Phosphatidylethanolamine <-> Fatty acid + H+ + L-2-Lysophosphatidylethanolamine in the cytosol. phosphatidylethanolamine 2-acylhydrolase, no gene assigned.
- A + (2S)-2,3-bis{[(3R,7R,11R)-3,7,11,15-tetramethylhexadecyl]oxy}propyl phosphate <-> 2,3-Bis-O-(geranylgeranyl)glycerol 1-phosphate + AH2 in the cytosol. 2,3-bis-(O-phytanyl)-sn-glycerol 1-phosphate:acceptor oxidoreductase (EC 1.3.99.34), no gene assigned.
- Glycerophosphocholine + H2O -> Choline + H+ + Glycerol-3-phosphate in the cytosol. sn-Glycero-3-phosphocholine glycerophosphohydrolase (EC 3.1.4.2, 3.1.4.46), encoded by WP_057783451.1 or WP_260274965.1.
- CTP + Glycerol-3-phosphate -> PPi + CDPglycerol in the cytosol. CTP:sn-glycerol-3-phosphate cytidylyltransferase (EC 2.7.7.39), encoded by WP_057784569.1.
- H2O + Phosphatidylglycerol <-> 1,2-Diacyl-sn-glycerol + H+ + Glycerol-3-phosphate in the cytosol. Phosphatidylglycerol cholinephosphohydrolase, no gene assigned.
- NAD + Glycerol-3-phosphate <-> NADH + H+ + Glycerone-phosphate in the cytosol. sn-Glycerol-3-phosphate:NAD+ 2-oxidoreductase (EC 1.1.1.8, 1.1.1.94), encoded by WP_367369544.1.
- NADP + Glycerol-3-phosphate <-> NADPH + H+ + Glycerone-phosphate in the cytosol. sn-Glycerol-3-phosphate:NADP+ 2-oxidoreductase (EC 1.1.1.94), encoded by WP_367369544.1.
- CTP + 1,2-Diacyl-sn-glycerol <-> H+ + CDP + 1,2-diacyl-sn-glycerol 3-phosphate in the cytosol. CTP:1,2-diacyl-sn-glycerol 3-phosphotransferase (EC 2.7.1.174), no gene assigned.
- Glycerophosphoethanolamine + H2O -> Aminoethanol + H+ + Glycerol-3-phosphate in the cytosol. sn-Glycero-3-phosphoethanolamine glycerophosphohydrolase (EC 3.1.4.2, 3.1.4.46), encoded by WP_057783451.1 or WP_260274965.1.

Genes: WP_057783451.1, WP_260274965.1, WP_057784569.1, WP_367369544.1